model_modified (SysBioChalmers/EnzymeConstrained_humanModels), a genome-scale metabolic model of Homo sapiens: subsystems with one or two reactions

Nitrogen metabolism
- CO2 + H2O <-> carbonate in the extracellular. HMR_5407 (EC 4.2.1.1), encoded by CA2 or NAE1 or CA5B or CA13. PMID 10938543, 11493685, 12713833, 12747791, 14640555, 17259996, 17504134, 17826101, 7011879, 7672338.

Fatty acid desaturation (odd-chain)
- H+ + heptadecanoyl-CoA + NADPH + O2 -> (10Z)-heptadecenoyl-CoA + 2 H2O + NADP+ in the cytosol. Stearoyl Coenzyme A 9-Desaturase (EC 1.14.19.1), encoded by SCD.
- H+ + heptadecanoyl-CoA + NADPH + O2 -> 9-heptadecenoyl-CoA + 2 H2O + NADP+ in the cytosol. Stearoyl Coenzyme A 9-Desaturase (EC 1.14.19.1), encoded by SCD.

Glucocorticoid biosynthesis
- cortisol + NADP+ -> cortisone + H+ + NADPH in the cytosol. 11Beta-Hydroxysteroid Dehydrogenase (EC 1.1.1.146), encoded by HSD11B1. PMID 1885595.

R group synthesis
- H+ [mitochondria] + NADPH [mitochondria] + palmitoleoyl-CoA [cytosol] -> NADP+ [mitochondria] + R Group 1 Coenzyme A [cytosol]. R Group Artificial Flux (C16:1), no gene assigned.

Heme synthesis
- 3 O2 + 2 protoporphyrinogen IX -> 6 H2O + 2 protoporphyrin in the mitochondria. Protoporphyrinogen Oxidase, Mitochondrial (EC 1.3.3.4), encoded by PPOX. PMID 8771201.
- Fe2+ + protoporphyrin -> 2 H+ + heme in the mitochondria. Ferrochelatase, Mitochondrial (EC 4.99.1.1), encoded by FECH. PMID 7983009.

Heme degradation
- 5 H+ + heme + 3 NADPH + 3 O2 -> biliverdin + CO + Fe2+ + 3 H2O + 3 NADP+ in the cytosol. Heme Oxygenase 1 (EC 1.14.99.3), encoded by HMOX1 or HMOX2. PMID 16356137.
- bilirubin + UDP-glucuronate <-> bilirubin-monoglucuronoside + UDP in the cytosol. UDP-Glucuronosyltransferase 1-10 Precursor, Cytosol, no gene assigned. PMID 21749716.

Triacylglycerol synthesis
- 1,2-diacylglycerol-LD-TAG pool + H2O -> 1-acylglycerol-3P-LD-TG1 pool + H+ + R Total in the cytosol. Lipase (EC 3.1.1.3), encoded by CEL. PMID 1969408.
- 1-acylglycerol-3P-LD-TG1 pool + H2O -> glycerol + H+ + R Total 2 Position in the cytosol. Lipase (EC 3.1.1.23), encoded by MGLL. PMID 9495531.

Phenylalanine metabolism
- AKG + phenylalanine <-> glutamate + phenylpyruvate in the mitochondria. Phenylalanine Transaminase, Mitochondrial (EC 2.6.1.58), encoded by GOT2.

Vitamin B2 metabolism
- FAD + H2O -> AMP + 2 H+ + FMN in the extracellular. FAD Diphosphatase (EC 3.6.1.18, 3.6.1.9), encoded by ENPP1.

CoA synthesis
- ATP + cysteine + D-4-phosphopantothenate -> (R)-4-phosphopantothenoyl-cysteine + AMP + H+ + PPi in the cytosol. Phosphopantothenate-Cysteine Ligase (EC 3.1.3.4), encoded by PPCS.

Beta oxidation of odd-chain fatty acids (peroxisomal)
- 10 CoA + 10 H2O + 10 NAD+ + 10 O2 + tricosanoyl-CoA -> 10 acetyl-CoA + 10 H+ + 10 H2O2 + 10 NADH + propanoyl-CoA in the peroxisome. HMR 3056, no gene assigned. PMID 16756494.